One subsystem of SRR9222396.asm1 (Gibbons-Lab/2021_microbiome_course_data), a genome-scale metabolic model of an organism or community that the file does not name: 11 reactions and 3 genes.
The model file names no subsystems; reactions are grouped by the subsystem or pathway that their identifiers have in BiGG, VMH, KEGG or MetaCyc, so a group may be only a fragment of its pathway.

1. TNT nitroreductase 4 Hydroxylamino 2 6 dinitrotoluene
   H+ + 2 Nicotinamide adenine dinucleotide phosphate - reduced + 2 4 6 Trinitrotoluene -> 4 Hydroxylamino 2 6 dinitrotoluene + H2O + 2 Nicotinamide adenine dinucleotide phosphate  (cytosol)
   Genes: k141_166_28 or k141_189_2

2. 2 4 6 dinitrotoluene meisenheimer dihydrideTNT derived hydroxylamines condensation
   4 Hydroxylamino 2 6 dinitrotoluene + 2 4 6 trinitrotoluene Meisenheimer dihydride complex -> N N bis 3 5 dinitrotolyl amine + H2O + Nitrite  (cytosol)
   Genes: none (spontaneous)

3. N N bis 3 5 dinitrotolyl  amine extrusion pump
   N N bis 3 5 dinitrotolyl amine [cytosol] + H+ [periplasm] -> N N bis 3 5 dinitrotolyl amine [extracellular space] + H+ [cytosol]
   Genes: k141_174_3

4. TNT nitroreductase 4 Hydroxylamino 2 6 dinitrotoluene
   H+ + 2 Nicotinamide adenine dinucleotide - reduced + 2 4 6 Trinitrotoluene -> 4 Hydroxylamino 2 6 dinitrotoluene + H2O + 2 Nicotinamide adenine dinucleotide  (cytosol)
   Genes: k141_166_28

5. TNT nitroreductase 2 Hydroxylamino 4 6 dinitrotoluene
   H+ + 2 Nicotinamide adenine dinucleotide phosphate - reduced + 2 4 6 Trinitrotoluene -> 2 Hydroxylamino 4 6 dinitrotoluene + H2O + 2 Nicotinamide adenine dinucleotide phosphate  (cytosol)
   Genes: k141_166_28 or k141_189_2

6. 2 4 6 dinitrotoluene meisenheimer dihydrideTNT derived hydroxylamines condensation
   2 Hydroxylamino 4 6 dinitrotoluene + 2 4 6 trinitrotoluene Meisenheimer dihydride complex -> N 2 methyl 3 5 dinitrophenyl 4 methyl 3 5 dinitroaniline + H2O + Nitrite  (cytosol)
   Genes: none (spontaneous)

7. N  2 methyl 3 5 dinitrophenyl  4 methyl 3 5 dinitroaniline extrusion pump
   N 2 methyl 3 5 dinitrophenyl 4 methyl 3 5 dinitroaniline [cytosol] + H+ [periplasm] -> N 2 methyl 3 5 dinitrophenyl 4 methyl 3 5 dinitroaniline [extracellular space] + H+ [cytosol]
   Genes: k141_174_3

8. TNT nitroreductase 2 Hydroxylamino 4 6 dinitrotoluene
   H+ + 2 Nicotinamide adenine dinucleotide - reduced + 2 4 6 Trinitrotoluene -> 2 Hydroxylamino 4 6 dinitrotoluene + H2O + 2 Nicotinamide adenine dinucleotide  (cytosol)
   Genes: k141_166_28

9. TNT nitroreductase Meisenheimer monohydride complex forming
   H+ + Nicotinamide adenine dinucleotide phosphate - reduced + 2 2 4 6 Trinitrotoluene -> Nicotinamide adenine dinucleotide phosphate + 2 2 4 6 Trinitrotoluene Meisenheimer monohydride complex  (cytosol)
   Genes: k141_189_2

10. TNT nitroreductase Meisenheimer dihydride complex forming
   H+ + Nicotinamide adenine dinucleotide phosphate - reduced + 2 2 4 6 Trinitrotoluene Meisenheimer monohydride complex -> Nicotinamide adenine dinucleotide phosphate + 2 2 4 6 trinitrotoluene Meisenheimer dihydride complex  (cytosol)
   Genes: k141_189_2

11. 2 4 6 trinitrotoluene extrusion pump
   H+ [periplasm] + 2 4 6 Trinitrotoluene [cytosol] -> H+ [cytosol] + 2 4 6 Trinitrotoluene [extracellular space]
   Genes: k141_174_3

Genes: k141_174_3, k141_166_28, k141_189_2

Subsystem: Xenobiotic tolerance